AGORA2 Staphylococcus aureus subsp aureus CIGC345D: Glycolysis/gluconeogenesis
Organism: Staphylococcus aureus subsp aureus CIGC345D
33 reactions and 32 genes.

1. 6-phospho-beta-glucosidase (6PHBG), EC 3.2.1.86
   H2O + Salicin 6-phosphate => 2-(Hydroxymethyl)phenol + D-Glucose 6-phosphate  (cytosol)
   Genes: DH57_RS08125

2. alpha-D-Glucose 6-phosphate ketol-isomerase (G6PI), EC 5.3.1.9
   D-Glucose 6-phosphate <=> beta-D-glucose 6-phosphate  (cytosol)
   Genes: DH57_RS10970

3. beta-D-Glucose 6-phosphate ketol-isomerase (G6PI3), EC 5.3.1.9
   beta-D-glucose 6-phosphate <=> D-Fructose 6-phosphate  (cytosol)
   Genes: DH57_RS10970

4. Phosphofructokinase (PFK), EC 2.7.1.11
   ATP + D-Fructose 6-phosphate => ADP + D-Fructose 1,6-bisphosphate + H+  (cytosol)
   Genes: 931457.3.2117_22.peg

5. Fructose-Bisphosphate Aldolase (FBA), EC 4.1.2.13
   D-Fructose 1,6-bisphosphate <=> Dihydroxyacetone phosphate + Glyceraldehyde 3-phosphate  (cytosol)
   Genes: 931457.3.1146_4.peg or 931457.3.2532_5.peg

6. Triose-Phosphate Isomerase (TPI), EC 5.3.1.1
   Dihydroxyacetone phosphate <=> Glyceraldehyde 3-phosphate  (cytosol)
   Genes: 931457.3.329_45.peg

7. Glyceraldehyde-3-Phosphate Dehydrogenase (GAPD), EC 1.2.1.12, 1.2.1.59
   Glyceraldehyde 3-phosphate + NAD+ + phosphate <=> 3-Phospho-D-glyceroyl phosphate + H+ + NADH  (cytosol)

8. Acylphosphatase (ACYP), EC 3.6.1.7
   3-Phospho-D-glyceroyl phosphate + H2O => 3-Phospho-D-glycerate + H+ + phosphate  (cytosol)
   Genes: DH57_RS13135

9. Phosphoglycerate Kinase (PGK), EC 2.7.2.3
   3-Phospho-D-glycerate + ATP <=> 3-Phospho-D-glyceroyl phosphate + ADP  (cytosol)
   Genes: 931457.3.330_30.peg

10. D-Glyceraldehyde-3-phosphate:NADP+ oxidoreductase(phosphorylating) (GAPD_NADP), EC 1.2.1.13, 1.2.1.59
   Glyceraldehyde 3-phosphate + NADP+ + phosphate <=> 3-Phospho-D-glyceroyl phosphate + H+ + NADPH  (cytosol)
   Genes: 931457.3.2340_12.peg

11. Phosphoglycerate Mutase (PGM), EC 5.4.2.1, 5.4.2.11, 5.4.2.12
   D-Glycerate 2-phosphate <=> 3-Phospho-D-glycerate  (cytosol)
   Genes: 931457.3.258_33.peg or 931457.3.328_34.peg

12. Fructose-Bisphosphatase (FBP), EC 3.1.3.11
   D-Fructose 1,6-bisphosphate + H2O => D-Fructose 6-phosphate + phosphate  (cytosol)
   Genes: 931457.3.1234_9.peg

13. Glucose-6-Phosphate Isomerase (PGI), EC 5.3.1.9
   D-Glucose 6-phosphate <=> D-Fructose 6-phosphate  (cytosol)
   Genes: 931457.3.1376_27.peg

14. Phosphoglucomutase (PGMT), EC 5.4.2.2, 5.4.2.5, 5.4.2.8
   D-Glucose 1-phosphate <=> D-Glucose 6-phosphate  (cytosol)

15. Salicin 6 phosphate glucohydrolase (6PHBG2), EC 3.2.1.86
   H2O + Salicin 6-phosphate => 2-(Hydroxymethyl)phenol + beta-D-glucose 6-phosphate  (cytosol)
   Genes: DH57_RS08125

16. Arbutin 6-phosphate glucohydrolase (AB6PGH), EC 3.2.1.86
   Arbutin 6-phosphate + H2O => D-Glucose 6-phosphate + Hydroquinone  (cytosol)
   Genes: DH57_RS08125

17. Arbutin 6-phosphate glucohydrolase (AB6PGH2), EC 3.2.1.86
   Arbutin 6-phosphate + H2O => beta-D-glucose 6-phosphate + Hydroquinone  (cytosol)
   Genes: DH57_RS08125

18. alcohol dehydrogenase (ethanol) (ALCD2x), EC 1.1.1.1, 1.1.1.71
   Ethanol + NAD+ <=> Acetaldehyde + H+ + NADH  (cytosol)
   Genes: DH57_RS08660 or DH57_RS06710

19. Aldehyde Dehydrogenase (Acetaldehyde, NAD) (ALDD2x), EC 1.2.1.3, 1.2.1.5
   Acetaldehyde + H2O + NAD+ => Acetate + 2 H+ + NADH  (cytosol)
   Genes: DH57_RS15790 or DH57_RS16710

20. Acetyl Coenzyme A Synthetase (ACS), EC 6.2.1.1
   Acetate + ATP + CoA => Acetyl-CoA + AMP + Diphosphate  (cytosol)
   Genes: DH57_RS14690

21. pyruvate dehydrogenase (dihydrolipoamide) reversible (PDHbr), EC 2.3.1.12
   S-Acetyldihydrolipoamide + CoA <=> Acetyl-CoA + dihydrolipoamide  (cytosol)
   Genes: DH57_RS11610

22. pyruvate dehydrogenase (dihydrolipoamide dehydrogenase) (PDHc), EC 1.8.1.4
   dihydrolipoamide + NAD+ => H+ + lipoamide + NADH  (cytosol)
   Genes: DH57_RS13695 or DH57_RS11615 or DH57_RS06810

23. Thiamin diphosphate carboxylase (THMPPC)
   Acetaldehyde + Thiamine diphosphate <=> Hydroxy ethyl Thiamin diphosphate  (cytosol)
   Genes: DH57_RS08475

24. aldehyde dehydrogenase D glyceraldehyde NAD (ALDD8x)
   D-Glyceraldehyde + H2O + NAD+ => D-glycerate + 2 H+ + NADH  (cytosol)
   Genes: DH57_RS16710 or DH57_RS15790

25. 6-phospho-beta-glucosidase (BGLA1), EC 3.2.1.86
   6-Phospho-beta-D-glucosyl-(1,4)-D-glucose + H2O => D-Glucose 6-phosphate + D-glucose  (cytosol)
   Genes: DH57_RS08125

26. aldose 1-epimerase (glucose), reversible (GALM1r), EC 5.1.3.3
   beta D-glucose <=> D-glucose  (cytosol)
   Genes: DH57_RS05165

27. Hexokinase (D-Glucose:ATP) (HEX1), EC 2.7.1.1, 2.7.1.2
   ATP + D-glucose => ADP + D-Glucose 6-phosphate + H+  (cytosol)
   Genes: DH57_RS13835

28. Enolase (ENO), EC 4.2.1.11
   D-Glycerate 2-phosphate <=> H2O + Phosphoenolpyruvate  (cytosol)
   Genes: 931457.3.327_3.peg

29. Pyruvate Kinase (PYK), EC 2.7.1.40
   ADP + H+ + Phosphoenolpyruvate => ATP + Pyruvate  (cytosol)
   Genes: 931457.3.2116_36.peg

30. L-Lactate Dehydrogenase (LDH_L), EC 1.1.1.27
   L-lactate + NAD+ <=> H+ + NADH + Pyruvate  (cytosol)
   Genes: DH57_RS08250 or DH57_RS09885

31. fructose-1-phosphate kinase (FRUK), EC 2.7.1.56
   ATP + D-Fructose 1-phosphate => ADP + D-Fructose 1,6-bisphosphate + H+  (cytosol)
   Genes: DH57_RS06260 and DH57_RS04475

32. ATPD-glucose 6-phosphotransferase (HEXb), EC 2.7.1.1
   ATP + beta D-glucose => ADP + beta-D-glucose 6-phosphate + H+  (cytosol)
   Genes: DH57_RS13835

33. Phosphofructokinase (PFK_2), EC 2.7.1.11
   ATP + D-Tagatose 6-phosphate => ADP + H+ + D-Tagatose 1,6-biphosphate  (cytosol)
   Genes: (DH57_RS06260 and DH57_RS04475) or DH57_RS14515

Genes: DH57_RS08125, DH57_RS14690, DH57_RS13135, DH57_RS08660, DH57_RS06710, DH57_RS15790, DH57_RS16710, 931457.3.327_3.peg, 931457.3.1146_4.peg, 931457.3.2532_5.peg, 931457.3.1234_9.peg, DH57_RS06260, DH57_RS04475, DH57_RS10970, DH57_RS05165, 931457.3.2340_12.peg, DH57_RS13835, DH57_RS08250, DH57_RS09885, DH57_RS11610, DH57_RS13695, DH57_RS11615, DH57_RS06810, 931457.3.2117_22.peg, DH57_RS14515, 931457.3.1376_27.peg, 931457.3.330_30.peg, 931457.3.258_33.peg, 931457.3.328_34.peg, 931457.3.2116_36.peg, DH57_RS08475, 931457.3.329_45.peg